A KEGG organism pathway
Organism: Streptomyces sp. CFMR 7 (Prokaryotes > Bacteria > Actinomycetota > Streptomyces)
Derived from the reference map by orthology, which does not show that the pathway is active here.

[Genes]
* ABE83_03050: 3-hydroxyacyl-CoA dehydrogenase [K16024]
* ABE83_03045: methoxymalonate biosynthesis protein [K16025]
* ABE83_03040: acyl-CoA dehydrogenase [K16026; EC 1.2.99.11]
* ABE83_03035: FkbH [K16027]
* ABE83_03030: SAM-dependent methyltransferase [K16028]

Name of this pathway: Type I polyketide structures - Streptomyces sp. CFMR 7
KEGG pathway scz01052
Class: Metabolism > Metabolism of terpenoids and polyketides
